One subsystem of Brevundimonas-naejangsanensis (paromita98/RECONSTRUCTION-OF-GENOME-SCALE-METABOLIC-MODEL), a genome-scale metabolic model of Brevundimonas naejangsanensis: 6 reactions and 2 genes.

1. oxaloacetate carboxy-lyase (pyruvate-forming), EC 1.1.1.38
   H+ + Oxaloacetate -> CO2 + Pyruvate  (cytosol)

2. Acetate:CoA ligase (AMP-forming), EC 6.2.1.1
   ATP + CoA + Acetate -> PPi + H+ + AMP + Acetyl-CoA  (cytosol)
   Genes: NZ_CP032707_1_1625124_1623208

3. acetyl-CoA:glyoxylate C-acetyltransferase (thioester-hydrolysing, carboxymethyl-forming), EC 2.3.3.9, 4.1.3.2
   H2O + Glyoxalate + Acetyl-CoA -> H+ + CoA + L-Malate  (cytosol)
   Genes: NZ_CP032707_1_1972974_1975094

4. (S)-malate:NAD+ oxidoreductase (decarboxylating), EC 1.1.1.38
   NAD + L-Malate -> CO2 + Pyruvate + NADH  (cytosol)

5. ATP:acetate adenylyltransferase, EC 6.2.1.1
   ATP + Acetate -> PPi + Acetyl adenylate  (cytosol)
   Genes: NZ_CP032707_1_1625124_1623208

6. acetyl adenylate:CoA acetyltransferase, EC 6.2.1.1
   CoA + Acetyl adenylate -> H+ + AMP + Acetyl-CoA  (cytosol)
   Genes: NZ_CP032707_1_1625124_1623208

Genes: NZ_CP032707_1_1625124_1623208, NZ_CP032707_1_1972974_1975094

Subsystem: chitin degradation to ethanol